model_An gapfilled from CarveMe reactions (pramotec/GSMN_chlamy): Polyamine metabolism
Organism: an organism or community that the file does not name
5 reactions.
The model file names no subsystems; reactions are grouped by the subsystem or pathway that their identifiers have in BiGG, VMH, KEGG or MetaCyc, so a group may be only a fragment of its pathway.

1. agmatine deiminase, mitochondria (AGDI), EC 3.5.3.12
   Agmatine + H2O + H+ => N-carbamoylputrescine + Ammonium  (mitochondria)

2. N-carbamoylputrescine amidase (CMPA), EC 3.5.1.53
   N-carbamoylputrescine + H2O + H+ => CO2 + Ammonium + Putrescine  (mitochondria)

3. putrescine:oxygen oxidoreductase (PTOR), EC 1.4.3.10, 1.4.3.22, 1.4.3.6
   H2O + O2 + Putrescine <=> 4-Aminobutanal + Hydrogen peroxide + Ammonium  (mitochondria)

4. agmatine deiminase, nucleus (AGDIn), EC 3.5.3.12
   Agmatine + H2O + H+ => N-carbamoylputrescine + Ammonium  (nucleus)

5. ornithine decarboxylase, chloroplast (ORDCh), EC 4.1.1.17
   H+ + L-Ornithine => CO2 + Putrescine  (chloroplast)